One subsystem of Enterobacter-Hormaechei (paromita98/RECONSTRUCTION-OF-GENOME-SCALE-METABOLIC-MODEL), a genome-scale metabolic model of Enterobacter hormaechei: 4 reactions and 2 genes.

1. UDP-N-acetyl-D-glucosamine 2-epimerase, EC 5.1.3.14
   H2O + UDP-N-acetylglucosamine -> UDP + N-Acetyl-D-mannosamine  (cytosol)
   Genes: NZ_CP035385_1_169522_170628

2. UDP-N-acetyl-D-glucosamine 2-epimerase, EC 5.1.3.14
   UDP-N-acetylglucosamine <-> UDP-N-acetyl-D-mannosamine  (cytosol)
   Genes: NZ_CP035385_1_169522_170628

3. N-acetyl-D-mannosamine N-acetylmannosaminohydrolase, EC 5.1.3.14
   H2O + UDP-N-acetyl-D-mannosamine -> UDP + N-Acetyl-D-mannosamine  (cytosol)
   Genes: NZ_CP035385_1_169522_170628

4. UDP-N-acetyl-D-glucosamine:undecaprenyl-phosphate N-acetyl-D-glucosamine phosphotransferase, EC 2.7.8.33
   UDP-N-acetylglucosamine + Undecaprenylphosphate <-> UMP + Undecaprenyl diphospho N-acetyl-glucosamine  (cytosol)
   Genes: NZ_CP035385_1_167299_168399

Genes: NZ_CP035385_1_169522_170628, NZ_CP035385_1_167299_168399

Subsystem: Escherichia coli serotype O:85/Salmonella enterica serotype O:17 O antigen biosynthesis